One subsystem of IAI1 (AuReMe/MeneVal), a genome-scale metabolic model of an organism or community that the file does not name: 4 reactions and 4 genes.

- S-adenosyl-L-methionine + uroporphyrinogen-III => H+ + S-adenosyl-L-homocysteine + precorrin-1 in the cytosol. fused siroheme synthase 1, 3-dimethyluroporphyriongen III dehydrogenase and siroheme ferrochelatase; uroporphyrinogen methyltransferase, encoded by (ECIAI1_3507) or (ECIAI1_3989) or (ECIAI1_3617) or (ECIAI1_1857).
- S-adenosyl-L-methionine + precorrin-1 => S-adenosyl-L-homocysteine + precorrin-2 in the cytosol. fused siroheme synthase 1, 3-dimethyluroporphyriongen III dehydrogenase and siroheme ferrochelatase; uroporphyrinogen methyltransferase, encoded by (ECIAI1_1857) or (ECIAI1_3989) or (ECIAI1_3617) or (ECIAI1_3507).
- NAD+ + precorrin-2 => 2 H+ + NADH + sirohydrochlorin in the cytosol. S-Adenosyl-L-methionine:uroporphyrin-III C-methyltransferase, encoded by ECIAI1_3507.
- sirohydrochlorin + Fe2+ => siroheme + 2 H+ in the cytosol. S-Adenosyl-L-methionine:uroporphyrin-III C-methyltransferase, encoded by ECIAI1_3507.

Subsystem: siroheme biosynthesis